Amino acids and related molecules in Bifidobacterium adolescentis ATCC 15703
Subsystem of Bifidobacterium_adolescentis_ATCC_15703_BiGG (Anna-cell/mimeco), a genome-scale metabolic model of Bifidobacterium adolescentis ATCC 15703. It holds 3 reactions and 1 gene.
The model file names no subsystems; reactions are grouped by the subsystem or pathway that their identifiers have in BiGG, VMH, KEGG or MetaCyc, so a group may be only a fragment of its pathway.

1. Acetylornithine deacetylase, EC 3.5.1.14, 3.5.1.16
   N2-Acetyl-L-ornithine + H2O -> Acetate + L Ornithine  (cytosol)

2. Ornithine carbamoyltransferase, EC 2.1.3.3
   Carbamoyl phosphate + L Ornithine <-> L-Citrulline + H+ + Phosphate  (cytosol)

3. Tryptophanase  L cysteine, EC 4.4.1.1, 4.4.1.28, 4.4.1.8
   L-Cysteine + H2O -> H+ + Hydrogen sulfide + Ammonium + Pyruvate  (cytosol)
   Genes: BAD_RS02705